Pathway: Microbial metabolism in diverse environments - Actibacterium sp. EMB200-NS6 (part 1 of 3)
KEGG pathway con01120
Organism: Actibacterium sp. EMB200-NS6 (Prokaryotes > Bacteria > Alphaproteobacteria > Actibacterium)
Derived from the reference map by orthology, which does not show that the pathway is active here.
Only part of this genome's gene assignments is listed here.
Class: Pathway map

Ethylmalonyl pathway (module M00373, complete in this genome)
(1) Acetyl-CoA <=> Acetoacetyl-CoA. 2 Acetyl-CoA <=> CoA + Acetoacetyl-CoA (R00238, EC 2.3.1.16, 2.3.1.9). Catalysed by acetyl-CoA C-acetyltransferase: TQ29_04375, TQ29_09250, TQ29_15225, TQ29_17555, TQ29_17700; acetyl-CoA acyltransferase: TQ29_18105.
(2) Acetoacetyl-CoA <=> (R)-3-Hydroxybutanoyl-CoA. (R)-3-Hydroxybutanoyl-CoA + NADP+ <=> Acetoacetyl-CoA + NADPH + H+ (R01977, EC 1.1.1.36). Catalysed by acetoacetyl-CoA reductase: TQ29_15230.
(3) (R)-3-Hydroxybutanoyl-CoA <=> Crotonoyl-CoA. (R)-3-Hydroxybutanoyl-CoA <=> Crotonoyl-CoA + H2O (R03027, EC 4.2.1.55). Catalysed by 3-hydroxybutyryl-CoA dehydratase: TQ29_03075, TQ29_17495.
(4) Crotonoyl-CoA <=> (2S)-Ethylmalonyl-CoA. (2S)-Ethylmalonyl-CoA + NADP+ <=> Crotonoyl-CoA + CO2 + NADPH + H+ (R09291, EC 1.3.1.85). Catalysed by crotonyl-CoA carboxylase/reductase: TQ29_02510.
(5) (2S)-Ethylmalonyl-CoA <=> (2R)-Ethylmalonyl-CoA (R09979, EC 5.1.99.1). Catalysed by methylmalonyl-CoA/ethylmalonyl-CoA epimerase: TQ29_03415.
(6) (2R)-Ethylmalonyl-CoA <=> (2S)-Methylsuccinyl-CoA (R09292, EC 5.4.99.63). Catalysed by ethylmalonyl-CoA mutase: TQ29_02505.
(7) (2S)-Methylsuccinyl-CoA <=> 2-Methylfumaryl-CoA. (2S)-Methylsuccinyl-CoA + Electron-transferring flavoprotein <=> 2-Methylfumaryl-CoA + Reduced electron-transferring flavoprotein (R09293, EC 1.3.8.12). Catalysed by (2S)-methylsuccinyl-CoA dehydrogenase: TQ29_01745.
(8) 2-Methylfumaryl-CoA <=> L-erythro-3-Methylmalyl-CoA. L-erythro-3-Methylmalyl-CoA <=> 2-Methylfumaryl-CoA + H2O (R05076, EC 4.2.1.148). Catalysed by 2-methylfumaryl-CoA hydratase: TQ29_02455.
(9) L-erythro-3-Methylmalyl-CoA <=> Propanoyl-CoA + Glyoxylate. Propanoyl-CoA + Glyoxylate <=> L-erythro-3-Methylmalyl-CoA (R00934, EC 4.1.3.24). Catalysed by malyl-CoA/(S)-citramalyl-CoA lyase: TQ29_15155.
(10) Glyoxylate <=> L-Malyl-CoA. L-Malyl-CoA <=> Acetyl-CoA + Glyoxylate (R00473, EC 4.1.3.24). Catalysed by malyl-CoA/(S)-citramalyl-CoA lyase: TQ29_15155.
(11) L-Malyl-CoA <=> (S)-Malate. L-Malyl-CoA + H2O <=> (S)-Malate + CoA (R10612, EC 3.1.2.30). Catalysed by (3S)-malyl-CoA thioesterase: TQ29_02440.
(12) From the product of step 9: Propanoyl-CoA <=> (S)-Methylmalonyl-CoA. ATP + Propanoyl-CoA + HCO3- <=> ADP + Orthophosphate + (S)-Methylmalonyl-CoA (R01859, EC 6.4.1.3). Catalysed by propionyl-CoA carboxylase alpha subunit: TQ29_14240; propionyl-CoA carboxylase beta subunit: TQ29_14265.
(13) (S)-Methylmalonyl-CoA <=> (R)-Methylmalonyl-CoA. (R)-Methylmalonyl-CoA <=> (S)-Methylmalonyl-CoA (R02765, EC 5.1.99.1). Catalysed by methylmalonyl-CoA/ethylmalonyl-CoA epimerase: TQ29_03415.
(14) (R)-Methylmalonyl-CoA <=> Succinyl-CoA (R00833, EC 5.4.99.2). Catalysed by methylmalonyl-CoA mutase: TQ29_14225.

Reductive pentose phosphate cycle (Calvin cycle) (module M00165, complete in this genome)
(1) CO2 + D-Ribulose 1,5-bisphosphate <=> 3-Phospho-D-glycerate. D-Ribulose 1,5-bisphosphate + CO2 + H2O <=> 2 3-Phospho-D-glycerate (R00024, EC 4.1.1.39). Catalysed by ribulose-bisphosphate carboxylase large chain: rbcL (TQ29_11275); ribulose-bisphosphate carboxylase small chain: TQ29_11280.
(2) 3-Phospho-D-glycerate <=> 3-Phospho-D-glyceroyl phosphate. ATP + 3-Phospho-D-glycerate <=> ADP + 3-Phospho-D-glyceroyl phosphate (R01512, EC 2.7.2.3). Catalysed by phosphoglycerate kinase: pgk (TQ29_08230), pgk (TQ29_11265).
(3) 3-Phospho-D-glyceroyl phosphate <=> D-Glyceraldehyde 3-phosphate. D-Glyceraldehyde 3-phosphate + Orthophosphate + NAD+ <=> 3-Phospho-D-glyceroyl phosphate + NADH + H+ (R01061, EC 1.2.1.12). Catalysed by glyceraldehyde 3-phosphate dehydrogenase (phosphorylating): gapA (TQ29_10765), gapA (TQ29_10775), gapA (TQ29_11260).
(4) D-Glyceraldehyde 3-phosphate <=> Glycerone phosphate (R01015, EC 5.3.1.1). Catalysed by triosephosphate isomerase (TIM): TQ29_11050.
(5) D-Glyceraldehyde 3-phosphate + Glycerone phosphate <=> D-Fructose 1,6-bisphosphate. D-Fructose 1,6-bisphosphate <=> Glycerone phosphate + D-Glyceraldehyde 3-phosphate (R01068, EC 4.1.2.13). Catalysed by fructose-bisphosphate aldolase, class II: TQ29_11270; fructose-bisphosphate aldolase, class I: TQ29_08225.
(6) D-Fructose 1,6-bisphosphate <=> D-Fructose 6-phosphate. D-Fructose 1,6-bisphosphate + H2O <=> D-Fructose 6-phosphate + Orthophosphate (R00762, EC 3.1.3.11). Catalysed by fructose-1,6-bisphosphatase I: TQ29_11245; fructose-1,6-bisphosphatase II / sedoheptulose-1,7-bisphosphatase: glpX (TQ29_13510).
(7) D-Fructose 6-phosphate + D-Glyceraldehyde 3-phosphate <=> D-Erythrose 4-phosphate + D-Xylulose 5-phosphate (R01067, EC 2.2.1.1). Catalysed by transketolase: TQ29_10750, TQ29_11255.
(8) D-Erythrose 4-phosphate + Glycerone phosphate <=> Sedoheptulose 1,7-bisphosphate. Sedoheptulose 1,7-bisphosphate <=> Glycerone phosphate + D-Erythrose 4-phosphate (R01829, EC 4.1.2.13). Catalysed by fructose-bisphosphate aldolase, class II: TQ29_11270; fructose-bisphosphate aldolase, class I: TQ29_08225.
(9) From the product of step 7: D-Erythrose 4-phosphate + D-Fructose 6-phosphate <=> Sedoheptulose 7-phosphate + D-Glyceraldehyde 3-phosphate. Sedoheptulose 7-phosphate + D-Glyceraldehyde 3-phosphate <=> D-Erythrose 4-phosphate + D-Fructose 6-phosphate (R08575, EC 2.2.1.2). Catalysed by transaldolase: TQ29_05190.
(10) From the product of step 8: Sedoheptulose 1,7-bisphosphate <=> Sedoheptulose 7-phosphate. Sedoheptulose 1,7-bisphosphate + H2O <=> Sedoheptulose 7-phosphate + Orthophosphate (R01845, EC 3.1.3.11, 3.1.3.37). Catalysed by fructose-1,6-bisphosphatase II / sedoheptulose-1,7-bisphosphatase: glpX.
(11) Sedoheptulose 7-phosphate + D-Glyceraldehyde 3-phosphate <=> D-Ribose 5-phosphate + D-Xylulose 5-phosphate (R01641, EC 2.2.1.1). Catalysed by transketolase: TQ29_10750, TQ29_11255.
(12) D-Ribose 5-phosphate <=> D-Ribulose 5-phosphate (R01056, EC 5.3.1.6). Catalysed by ribose 5-phosphate isomerase A: TQ29_12015.
(13) From the product of step 11: D-Xylulose 5-phosphate <=> D-Ribulose 5-phosphate. D-Ribulose 5-phosphate <=> D-Xylulose 5-phosphate (R01529, EC 5.1.3.1). Catalysed by ribulose-phosphate 3-epimerase: TQ29_11290.
(14) D-Ribulose 5-phosphate <=> D-Ribulose 1,5-bisphosphate. ATP + D-Ribulose 5-phosphate <=> ADP + D-Ribulose 1,5-bisphosphate (R01523, EC 2.7.1.19). Catalysed by phosphoribulokinase: TQ29_11250.

Ectoine biosynthesis, aspartate => ectoine (module M00033, complete in this genome)
(1) L-Aspartate <=> 4-Phospho-L-aspartate. ATP + L-Aspartate <=> ADP + 4-Phospho-L-aspartate (R00480, EC 2.7.2.4). Catalysed by aspartate kinase: TQ29_05550.
(2) 4-Phospho-L-aspartate <=> L-Aspartate 4-semialdehyde. L-Aspartate 4-semialdehyde + Orthophosphate + NADP+ <=> 4-Phospho-L-aspartate + NADPH + H+ (R02291, EC 1.2.1.11). Catalysed by aspartate-semialdehyde dehydrogenase: TQ29_01330.
(3) L-Aspartate 4-semialdehyde <=> L-2,4-Diaminobutanoate. L-Glutamate + L-Aspartate 4-semialdehyde <=> 2-Oxoglutarate + L-2,4-Diaminobutanoate (R06977, EC 2.6.1.76). Catalysed by diaminobutyrate-2-oxoglutarate transaminase: TQ29_10345; L-2,4-diaminobutyrate transaminase: TQ29_09590.
(4) L-2,4-Diaminobutanoate <=> N(gamma)-Acetyldiaminobutyrate. L-2,4-Diaminobutanoate + Acetyl-CoA <=> N(gamma)-Acetyldiaminobutyrate + CoA (R06978, EC 2.3.1.178). Catalysed by L-2,4-diaminobutyric acid acetyltransferase: TQ29_10350.
(5) N(gamma)-Acetyldiaminobutyrate <=> Ectoine. N(gamma)-Acetyldiaminobutyrate <=> H2O + Ectoine (R06979, EC 4.2.1.108). Catalysed by L-ectoine synthase: TQ29_10340.

Entner-Doudoroff pathway, glucose-6P => glyceraldehyde-3P + pyruvate (module M00008, complete in this genome)
(1) beta-D-Glucose 6-phosphate <=> D-Glucono-1,5-lactone 6-phosphate. beta-D-Glucose 6-phosphate + NADP+ <=> D-Glucono-1,5-lactone 6-phosphate + NADPH + H+ (R02736, EC 1.1.1.363, 1.1.1.49). Catalysed by glucose-6-phosphate 1-dehydrogenase: TQ29_07795.
(2) D-Glucono-1,5-lactone 6-phosphate <=> 6-Phospho-D-gluconate. D-Glucono-1,5-lactone 6-phosphate + H2O <=> 6-Phospho-D-gluconate (R02035, EC 3.1.1.31). Catalysed by 6-phosphogluconolactonase: TQ29_07800.
(3) 6-Phospho-D-gluconate <=> 2-Dehydro-3-deoxy-6-phospho-D-gluconate. 6-Phospho-D-gluconate <=> 2-Dehydro-3-deoxy-6-phospho-D-gluconate + H2O (R02036, EC 4.2.1.12). Catalysed by phosphogluconate dehydratase: TQ29_07440.
(4) 2-Dehydro-3-deoxy-6-phospho-D-gluconate <=> D-Glyceraldehyde 3-phosphate + Pyruvate (R05605, EC 4.1.2.14). Catalysed by 2-dehydro-3-deoxyphosphogluconate aldolase / (4S)-4-hydroxy-2-oxoglutarate aldolase: TQ29_10435.

Ectoine degradation, ectoine => aspartate (module M00919, complete in this genome)
(1) Ectoine <=> N(alpha)-Acetyl-L-2,4-diaminobutyrate. Ectoine + H2O <=> N(alpha)-Acetyl-L-2,4-diaminobutyrate (R09800, EC 3.5.4.44). Catalysed by ectoine hydrolase: TQ29_09645.
(2) N(alpha)-Acetyl-L-2,4-diaminobutyrate <=> L-2,4-Diaminobutanoate. N(alpha)-Acetyl-L-2,4-diaminobutyrate + H2O <=> L-2,4-Diaminobutanoate + Acetate (R09801, EC 3.5.1.125). Catalysed by N2-acetyl-L-2,4-diaminobutanoate deacetylase: TQ29_09650.
(3) L-2,4-Diaminobutanoate <=> L-Aspartate 4-semialdehyde. Reaction R06977 (TQ29_10345, TQ29_09590), as in step 3 of module M00033.
(4) L-Aspartate 4-semialdehyde <=> L-Aspartate. L-Aspartate 4-semialdehyde + NAD+ + H2O <=> L-Aspartate + NADH + H+ (R09805, EC 1.2.1.-). Catalysed by aspartate-semialdehyde dehydrogenase: TQ29_09595.

Assimilatory nitrate reduction, nitrate => ammonia (module M00531, complete in this genome)
(1) Nitrate <=> Nitrite. Reaction R00791 or R00794 or R00796 or R00798.
(2) Nitrite <=> Ammonia. Ammonia + 3 NAD+ + 2 H2O <=> Nitrite + 3 NADH + 3 H+ (R00787, EC 1.7.1.4). Catalysed by nitrite reductase [NAD(P)H] small subunit: TQ29_04230; nitrite reductase [NAD(P)H] large subunit: TQ29_04225. Alternatively: Ammonia + 3 NADP+ + 2 H2O <=> Nitrite + 3 NADPH + 3 H+ (R00789, EC 1.7.1.4). Catalysed by nitrite reductase [NAD(P)H] small subunit: TQ29_04230; nitrite reductase [NAD(P)H] large subunit: TQ29_04225.

CAM (Crassulacean acid metabolism), light (module M00169, complete in this genome)
(1) (S)-Malate <=> Pyruvate + CO2. (S)-Malate + NADP+ <=> Pyruvate + CO2 + NADPH + H+ (R00216, EC 1.1.1.40). Catalysed by malate dehydrogenase (oxaloacetate-decarboxylating)(NADP+): TQ29_00250, TQ29_04315.
(2) Pyruvate <=> Phosphoenolpyruvate. ATP + Pyruvate + Orthophosphate <=> AMP + Phosphoenolpyruvate + Diphosphate (R00206, EC 2.7.9.1). Catalysed by pyruvate, orthophosphate dikinase: TQ29_11835.

3-Hydroxypropionate bi-cycle (module M00376, partly present)
(1) Acetyl-CoA <=> Malonyl-CoA. ATP + Acetyl-CoA + HCO3- <=> ADP + Orthophosphate + Malonyl-CoA (R00742, EC 6.4.1.2). Catalysed by acetyl-CoA carboxylase, biotin carboxylase subunit: TQ29_13105; acetyl-CoA carboxylase carboxyl transferase subunit alpha: TQ29_15165; acetyl-CoA carboxylase carboxyl transferase subunit beta: TQ29_01415; acetyl-CoA carboxylase biotin carboxyl carrier protein: TQ29_13100.
(2) Malonyl-CoA <=> 3-Oxopropanoate. Reaction R00740.
(3) 3-Oxopropanoate <=> 3-Hydroxypropanoate. Reaction R09289.
(4) 3-Hydroxypropanoate <=> 3-Hydroxypropionyl-CoA. Reaction R09286.
(5) 3-Hydroxypropionyl-CoA <=> Propenoyl-CoA. 3-Hydroxypropionyl-CoA <=> Propenoyl-CoA + H2O (R03045, EC 4.2.1.17). Catalysed by enoyl-CoA hydratase: TQ29_17560; 3-hydroxyacyl-CoA dehydrogenase / enoyl-CoA hydratase / 3-hydroxybutyryl-CoA epimerase: TQ29_04365, TQ29_17695.
(6) Propenoyl-CoA <=> Propanoyl-CoA. Reaction R00919.
(7) Propanoyl-CoA <=> (S)-Methylmalonyl-CoA. Reaction R01859 (TQ29_14240, TQ29_14265), as in step 12 of module M00373.
(8) (S)-Methylmalonyl-CoA <=> (R)-Methylmalonyl-CoA. Reaction R02765 (TQ29_03415), as in step 13 of module M00373.
(9) (R)-Methylmalonyl-CoA <=> Succinyl-CoA. Reaction R00833 (TQ29_14225), as in step 14 of module M00373.
(10) Succinyl-CoA <=> Succinate. Reaction R00406.
(11) Succinate <=> Fumarate. Quinone + Succinate <=> Hydroquinone + Fumarate (R02164, EC 1.3.5.1). Catalysed by succinate dehydrogenase flavoprotein subunit: TQ29_02470; succinate dehydrogenase iron-sulfur subunit: TQ29_02475; succinate dehydrogenase membrane anchor subunit: TQ29_02465.
(12) Fumarate <=> (S)-Malate. (S)-Malate <=> Fumarate + H2O (R01082, EC 4.2.1.2). Catalysed by fumarate hydratase, class II: TQ29_12305.
(13) (S)-Malate <=> L-Malyl-CoA. Reaction R00406.
(14) L-Malyl-CoA <=> Acetyl-CoA + Glyoxylate. Reaction R00473 (TQ29_15155), as in step 10 of module M00373.
(15) From the product of step 6: Propanoyl-CoA <=> L-erythro-3-Methylmalyl-CoA. Reaction R00934 (TQ29_15155), as in step 9 of module M00373.
(16) L-erythro-3-Methylmalyl-CoA <=> 2-Methylfumaryl-CoA. Reaction R05076 (TQ29_02455), as in step 8 of module M00373.
(17) 2-Methylfumaryl-CoA <=> 3-Methylfumaryl-CoA. Reaction R09283.
(18) 3-Methylfumaryl-CoA <=> (3S)-Citramalyl-CoA. 3-Methylfumaryl-CoA + H2O <=> (3S)-Citramalyl-CoA (R09282, EC 4.2.1.153). Catalysed by 3-methylfumaryl-CoA hydratase: TQ29_18895.
(19) (3S)-Citramalyl-CoA <=> Acetyl-CoA + Pyruvate (R00237, EC 4.1.3.25). Catalysed by malyl-CoA/(S)-citramalyl-CoA lyase: TQ29_15155.

Pentose phosphate pathway (Pentose phosphate cycle) (module M00004, partly present)
(1) beta-D-Glucose 6-phosphate <=> D-Glucono-1,5-lactone 6-phosphate. Reaction R02736 (TQ29_07795), as in step 1 of module M00008. Alternatively: beta-D-Glucose 6-phosphate + NAD+ <=> D-Glucono-1,5-lactone 6-phosphate + NADH + H+ (R10907, EC 1.1.1.363). Catalysed by glucose-6-phosphate 1-dehydrogenase: TQ29_07795.
(2) D-Glucono-1,5-lactone 6-phosphate <=> 6-Phospho-D-gluconate. Reaction R02035 (TQ29_07800), as in step 2 of module M00008.
(3) 6-Phospho-D-gluconate <=> D-Ribulose 5-phosphate. Reaction R01528 or R10221.
(4) D-Ribulose 5-phosphate <=> D-Xylulose 5-phosphate. Reaction R01529 (TQ29_11290), as in step 13 of module M00165.
(5) From the product of step 3: D-Ribulose 5-phosphate <=> D-Ribose 5-phosphate. Reaction R01056 (TQ29_12015), as in step 12 of module M00165.
(6) D-Ribose 5-phosphate + D-Xylulose 5-phosphate <=> Sedoheptulose 7-phosphate + D-Glyceraldehyde 3-phosphate. Reaction R01641 (TQ29_10750, TQ29_11255), as in step 11 of module M00165.
(7) Sedoheptulose 7-phosphate + D-Glyceraldehyde 3-phosphate <=> D-Erythrose 4-phosphate + D-Fructose 6-phosphate. Reaction R08575 (TQ29_05190), as in step 9 of module M00165.
(8) D-Erythrose 4-phosphate + D-Xylulose 5-phosphate <=> D-Fructose 6-phosphate + D-Glyceraldehyde 3-phosphate. Reaction R01067 (TQ29_10750, TQ29_11255), as in step 7 of module M00165.
(9) D-Fructose 6-phosphate <=> alpha-D-Glucose 6-phosphate. alpha-D-Glucose 6-phosphate <=> D-Fructose 6-phosphate (R13199, EC 5.3.1.9). Catalysed by glucose-6-phosphate isomerase: TQ29_07805.
(10) alpha-D-Glucose 6-phosphate <=> beta-D-Glucose 6-phosphate (R02739, EC 5.3.1.9). Catalysed by glucose-6-phosphate isomerase: TQ29_07805.

Reductive citrate cycle (Arnon-Buchanan cycle) (module M00173, partly present)
(1) Acetyl-CoA <=> Pyruvate. Reaction R01196 or R10866.
(2) Pyruvate <=> Phosphoenolpyruvate. ATP + Pyruvate + H2O <=> AMP + Phosphoenolpyruvate + Orthophosphate (R00199, EC 2.7.9.2). Catalysed by pyruvate, water dikinase: TQ29_12795, TQ29_12800. Alternatively: Reaction R00206 (TQ29_11835), as in step 2 of module M00169.
(3) Phosphoenolpyruvate <=> Oxaloacetate. Reaction R00345.
Alternative to steps 2-3: Pyruvate <=> Oxaloacetate. ATP + Pyruvate + HCO3- <=> ADP + Orthophosphate + Oxaloacetate (R00344, EC 6.4.1.1). Catalysed by pyruvate carboxylase: TQ29_05920.
(4) Oxaloacetate <=> (S)-Malate. (S)-Malate + NAD+ <=> Oxaloacetate + NADH + H+ (R00342, EC 1.1.1.37). Catalysed by malate dehydrogenase: TQ29_02430.
(5) (S)-Malate <=> Fumarate. Reaction R01082 (TQ29_12305), as in step 12 of module M00376.
(6) Fumarate <=> Succinate. Reaction R02164 (TQ29_02470, TQ29_02475, TQ29_02465), as in step 11 of module M00376.
(7) Succinate <=> Succinyl-CoA. ATP + Succinate + CoA <=> ADP + Orthophosphate + Succinyl-CoA (R00405, EC 6.2.1.5). Catalysed by succinyl-CoA synthetase alpha subunit: TQ29_02415; succinyl-CoA synthetase beta subunit: sucC (TQ29_02425).
(8) Succinyl-CoA <=> 2-Oxoglutarate. Reaction R01197.
(9) 2-Oxoglutarate <=> Isocitrate. Isocitrate + NADP+ <=> 2-Oxoglutarate + CO2 + NADPH + H+ (R00267, EC 1.1.1.42). Catalysed by isocitrate dehydrogenase: TQ29_09220.
(10) Isocitrate <=> cis-Aconitate. Isocitrate <=> cis-Aconitate + H2O (R01900, EC 4.2.1.3). Catalysed by aconitate hydratase: TQ29_07955.
(11) cis-Aconitate <=> Citrate. Citrate <=> cis-Aconitate + H2O (R01325, EC 4.2.1.3). Catalysed by aconitate hydratase: TQ29_07955.
(12) Citrate <=> (3S)-Citryl-CoA. Reaction R01322.
(13) (3S)-Citryl-CoA <=> Oxaloacetate + Acetyl-CoA. Reaction R00354.

Benzoate degradation, benzoate => catechol / methylbenzoate => methylcatechol (module M00551, partly present)
(1) Benzoate <=> (1R,6S)-1,6-Dihydroxycyclohexa-2,4-diene-1-carboxylate. Benzoate + NADH + H+ + Oxygen <=> (1R,6S)-1,6-Dihydroxycyclohexa-2,4-diene-1-carboxylate + NAD+ (R05621, EC 1.14.12.10). Catalysed by benzoate/toluate 1,2-dioxygenase subunit beta: TQ29_16480.
(2) (1R,6S)-1,6-Dihydroxycyclohexa-2,4-diene-1-carboxylate <=> Catechol. (1R,6S)-1,6-Dihydroxycyclohexa-2,4-diene-1-carboxylate + NAD+ <=> Catechol + NADH + CO2 + H+ (R00813, EC 1.3.1.25). Catalysed by dihydroxycyclohexadiene carboxylate dehydrogenase: benD (TQ29_16490).
(3) New starting compound: Toluate <=> cis-1,2-Dihydroxy-4-methylcyclohexa-3,5-diene-1-carboxylate. Toluate + Oxygen + NADH + H+ <=> cis-1,2-Dihydroxy-4-methylcyclohexa-3,5-diene-1-carboxylate + NAD+ (R05290, EC 1.14.12.-). Catalysed by benzoate/toluate 1,2-dioxygenase subunit beta: TQ29_16480.
(4) cis-1,2-Dihydroxy-4-methylcyclohexa-3,5-diene-1-carboxylate <=> 4-Methylcatechol. cis-1,2-Dihydroxy-4-methylcyclohexa-3,5-diene-1-carboxylate + NAD+ <=> 4-Methylcatechol + CO2 + NADH + H+ (R05292, EC 1.3.1.67). Catalysed by dihydroxycyclohexadiene carboxylate dehydrogenase: benD.
(5) New starting compound: o-Toluate <=> 1,2-Dihydroxy-6-methylcyclohexa-3,5-dienecarboxylate. o-Toluate + Oxygen + NADH + H+ <=> 1,2-Dihydroxy-6-methylcyclohexa-3,5-dienecarboxylate + NAD+ (R05428, EC 1.14.12.-). Catalysed by benzoate/toluate 1,2-dioxygenase subunit beta: TQ29_16480.
(6) 1,2-Dihydroxy-6-methylcyclohexa-3,5-dienecarboxylate <=> 2,3-Dihydroxytoluene. 1,2-Dihydroxy-6-methylcyclohexa-3,5-dienecarboxylate + NAD+ <=> 2,3-Dihydroxytoluene + NADH + CO2 + H+ (R05314, EC 1.3.1.68). Catalysed by dihydroxycyclohexadiene carboxylate dehydrogenase: benD.
(7) New starting compound: m-Methylbenzoate <=> 1,6-Dihydroxy-5-methylcyclohexa-2,4-dienecarboxylate. m-Methylbenzoate + NADH + Oxygen + H+ <=> 1,6-Dihydroxy-5-methylcyclohexa-2,4-dienecarboxylate + NAD+ (R05665, EC 1.14.12.-). Catalysed by benzoate/toluate 1,2-dioxygenase subunit beta: TQ29_16480.
(8) 1,6-Dihydroxy-5-methylcyclohexa-2,4-dienecarboxylate <=> 2,3-Dihydroxytoluene. 1,6-Dihydroxy-5-methylcyclohexa-2,4-dienecarboxylate + NAD+ <=> 2,3-Dihydroxytoluene + CO2 + NADH + H+ (R05309, EC 1.3.1.-). Catalysed by dihydroxycyclohexadiene carboxylate dehydrogenase: benD.

Formaldehyde assimilation, serine pathway (module M00346, partly present)
(1) Glycine <=> L-Serine. 5,10-Methylenetetrahydrofolate + Glycine + H2O <=> Tetrahydrofolate + L-Serine (R00945, EC 2.1.2.1). Catalysed by glycine hydroxymethyltransferase: glyA (TQ29_04290).
(2) L-Serine <=> Hydroxypyruvate. L-Serine + Glyoxylate <=> Hydroxypyruvate + Glycine (R00588, EC 2.6.1.45). Catalysed by alanine-glyoxylate transaminase / serine-glyoxylate transaminase / serine-pyruvate transaminase: TQ29_12160.
(3) Hydroxypyruvate <=> D-Glycerate. D-Glycerate + NAD+ <=> Hydroxypyruvate + NADH + H+ (R01388, EC 1.1.1.26, 1.1.1.81). Catalysed by glyoxylate reductase: TQ29_02680; glyoxylate/hydroxypyruvate reductase: TQ29_10100.
(4) D-Glycerate <=> 2-Phospho-D-glycerate. D-Glycerate + ATP <=> 2-Phospho-D-glycerate + ADP (R08572, EC 2.7.1.165). Catalysed by glycerate 2-kinase: TQ29_13565.
(5) 2-Phospho-D-glycerate <=> Phosphoenolpyruvate. 2-Phospho-D-glycerate <=> Phosphoenolpyruvate + H2O (R00658, EC 4.2.1.11). Catalysed by enolase 1/2/3: eno (TQ29_08265).
(6) Phosphoenolpyruvate <=> Oxaloacetate. Reaction R00345.
(7) Oxaloacetate <=> (S)-Malate. Reaction R00342 (TQ29_02430), as in step 4 of module M00173.
(8) (S)-Malate <=> L-Malyl-CoA. Reaction R01256.
(9) L-Malyl-CoA <=> Glyoxylate. Reaction R00473 (TQ29_15155), as in step 10 of module M00373.
(10) Glyoxylate <=> Glycine. Reaction R00588 (TQ29_12160), as in step 2 of module M00346.

Trans-cinnamate degradation, trans-cinnamate => acetyl-CoA (module M00545, partly present)
(1) trans-Cinnamate <=> cis-3-(3-Carboxyethenyl)-3,5-cyclohexadiene-1,2-diol. trans-Cinnamate + Oxygen + NADH + H+ <=> cis-3-(3-Carboxyethenyl)-3,5-cyclohexadiene-1,2-diol + NAD+ (R06783, EC 1.14.12.19). Catalysed by 3-phenylpropionate/trans-cinnamate dioxygenase ferredoxin reductase component: TQ29_01480, TQ29_05655, TQ29_19095.
(2) cis-3-(3-Carboxyethenyl)-3,5-cyclohexadiene-1,2-diol <=> trans-2,3-Dihydroxycinnamate. Reaction R06785.
(3) From the substrate of step 1: trans-Cinnamate => trans-3-Hydroxycinnamate. Reaction R06781.
(4) trans-3-Hydroxycinnamate <=> trans-2,3-Dihydroxycinnamate. trans-3-Hydroxycinnamate + Oxygen + NADH + H+ <=> trans-2,3-Dihydroxycinnamate + H2O + NAD+ (R06787, EC 1.14.13.127). Catalysed by 3-(3-hydroxy-phenyl)propionate hydroxylase: TQ29_16145.
(5) trans-2,3-Dihydroxycinnamate <=> 2-Hydroxy-6-ketononatrienedioate. Reaction R06788.
(6) 2-Hydroxy-6-ketononatrienedioate <=> 2-Hydroxy-2,4-pentadienoate. Reaction R06789.
(7) 2-Hydroxy-2,4-pentadienoate <=> 4-Hydroxy-2-oxopentanoate. 2-Hydroxy-2,4-pentadienoate + H2O <=> 4-Hydroxy-2-oxopentanoate (R02601, EC 4.2.1.80). Catalysed by 2-keto-4-pentenoate hydratase: TQ29_16135, TQ29_16180.
(8) 4-Hydroxy-2-oxopentanoate <=> Acetaldehyde. Acetaldehyde + Pyruvate <=> 4-Hydroxy-2-oxopentanoate (R00750, EC 4.1.3.39). Catalysed by 4-hydroxy 2-oxovalerate aldolase: TQ29_16125, TQ29_16170.
(9) Acetaldehyde <=> Acetyl-CoA. Acetaldehyde + CoA + NAD+ <=> Acetyl-CoA + NADH + H+ (R00228, EC 1.2.1.10). Catalysed by acetaldehyde dehydrogenase: TQ29_16130, TQ29_16175.

Nicotinate degradation, nicotinate => fumarate (module M00622, partly present)
(1) Nicotinate <=> 6-Hydroxynicotinate. Reaction R09473.
(2) 6-Hydroxynicotinate <=> 2,5-Dihydroxypyridine. Reaction R08764.
(3) 2,5-Dihydroxypyridine <=> N-Formylmaleamic acid. 2,5-Dihydroxypyridine + Oxygen <=> N-Formylmaleamic acid (R09125, EC 1.13.11.9). Catalysed by 2,5-dihydroxypyridine 5,6-dioxygenase: TQ29_12570, TQ29_12770, TQ29_16070.
(4) N-Formylmaleamic acid <=> Maleamate. N-Formylmaleamic acid + H2O <=> Maleamate + Formate (R09126, EC 3.5.1.106). Catalysed by N-formylmaleamate deformylase: TQ29_12585.
(5) Maleamate <=> Maleic acid. Maleic acid + Ammonia <=> Maleamate + H2O (R03540, EC 3.5.1.107). Catalysed by maleamate amidohydrolase: TQ29_12575, TQ29_12805.
(6) Maleic acid <=> Fumarate (R01087, EC 5.2.1.1). Catalysed by maleate isomerase: TQ29_09630, TQ29_11645, TQ29_12580, TQ29_12780.

Catechol ortho-cleavage, catechol => 3-oxoadipate (module M00568, partly present)
(1) Catechol <=> cis,cis-Muconate. Catechol + Oxygen <=> cis,cis-Muconate (R00817, EC 1.13.11.1). Catalysed by catechol 1,2-dioxygenase: TQ29_16525.
(2) cis,cis-Muconate <=> (S)-5-Oxo-2,5-dihydrofuran-2-acetate (R06989, EC 5.5.1.1). Catalysed by muconate cycloisomerase: TQ29_16470.
(3) (S)-5-Oxo-2,5-dihydrofuran-2-acetate <=> 2-Oxo-2,3-dihydrofuran-5-acetate. Reaction R06990.
(4) 2-Oxo-2,3-dihydrofuran-5-acetate <=> 3-Oxoadipate. 2-Oxo-2,3-dihydrofuran-5-acetate + H2O <=> 3-Oxoadipate (R02991, EC 3.1.1.24). Catalysed by 3-oxoadipate enol-lactonase: TQ29_05780.

Dimethylsulfoniopropionate (DMSP) degradation, demethylation pathway, DMSP => methanethiol (module M00990, partly present)
(1) S,S-Dimethyl-beta-propiothetin <=> 3-(Methylthio)propanoate. Reaction R10333.
(2) 3-(Methylthio)propanoate <=> 3-(Methylthio)propanoyl-CoA. ATP + 3-(Methylthio)propanoate + CoA <=> AMP + Diphosphate + 3-(Methylthio)propanoyl-CoA (R10820, EC 6.2.1.44). Catalysed by 3-(methylthio)propionyl---CoA ligase: TQ29_04355, TQ29_18120.
(3) 3-(Methylthio)propanoyl-CoA <=> 3-(Methylthio)acryloyl-CoA. 3-(Methylthio)propanoyl-CoA + Acceptor <=> 3-(Methylthio)acryloyl-CoA + Reduced acceptor (R11130, EC 1.3.99.41). Catalysed by 3-(methylsulfanyl)propanoyl-CoA dehydrogenase: TQ29_04390, TQ29_15310, TQ29_18115.
(4) 3-(Methylthio)acryloyl-CoA <=> Methanethiol + Acetaldehyde. Reaction R10936.
